Reactions with no subsystem in Clostridium difficile (strain CD196) (part 2 of 5)
Subsystem of Path2Models BMID000000140775, a genome-scale metabolic model of Clostridium difficile (strain CD196). It holds 663 reactions and 433 genes.

127. MNXR38001_i, EC 3.1.13.5
   a tRNA precursor with a 5' extension and a short 3' extension <-> a tRNA precursor with a 5' extension + a nucleoside monophosphate  (intracellular)

128. MNXR37999_i, EC 2.7.7.56
   ribonucleoside diphosphate + a tRNA precursor with a 5' extension <-> a tRNA precursor with a 5' extension and a short 3' extension + phosphate  (intracellular)
   Genes: MetaCyc_GJED_3212_MONOMER

129. MNXR24313_i, EC 3.1.26.12
   a polycistronic tRNA precursor <-> a tRNA precursor with a 5' extension and a short 3' extension + a polycistronic tRNA precursor  (intracellular)
   Genes: MetaCyc_GJED_1105_MONOMER or MetaCyc_GJED_1389_MONOMER or MetaCyc_GJED_1585_MONOMER or MetaCyc_GJED_2466_MONOMER

130. MNXR24306_i, EC 3.1.26.12
   a polycistronic tRNA precursor <-> a polycistronic tRNA precursor + a tRNA precursor with a 5' extension and a long 3' trailer  (intracellular)
   Genes: MetaCyc_GJED_1105_MONOMER or MetaCyc_GJED_1389_MONOMER or MetaCyc_GJED_1585_MONOMER or MetaCyc_GJED_2466_MONOMER

131. MNXR37944_i, EC 3.1.13.1
   a tRNA precursor with a 5' extension and a long 3' trailer <-> a tRNA precursor with a 5' extension + a nucleoside monophosphate  (intracellular)
   Genes: MetaCyc_GJED_3061_MONOMER

132. MNXR61938_i, EC 6.5.1.2
   DNA + NAD(+) + (deoxynucleotides)(m) <-> AMP + beta-nicotinamide D-ribonucleotide + (deoxynucleotides)(m)  (intracellular)
   Genes: MetaCyc_GJED_3213_MONOMER

133. MNXR61937_i, EC 6.5.1.1
   diphosphate(3-) + AMP + deoxyribonucleotide <-> deoxyribonucleotide + ATP + (deoxynucleotides)(m)  (intracellular)
   Genes: MetaCyc_GJED_3213_MONOMER

134. MNXR36856_i, EC 3.1.21.3
   ATP + DNA <-> ADP + a double stranded DNA with 5'-terminal phosphate + phosphate  (intracellular)
   Genes: MetaCyc_GJED_2952_MONOMER or MetaCyc_GJED_2955_MONOMER

135. MNXR61738_i, EC 3.2.2.21
   DNA + an alkylated nucleobase <-> an alkylated DNA + H2O  (intracellular)
   Genes: MetaCyc_GJED_1451_MONOMER

136. Deoxynucleoside triphosphate:DNA deoxynucleotidyltransferase, EC 2.7.7.31, 2.7.7.49, 2.7.7.7
   2'-deoxyribonucleoside triphosphate + DNA <-> diphosphate(3-) + DNA  (intracellular)
   Genes: MetaCyc_GJED_2_MONOMER or MetaCyc_GJED_21_MONOMER or MetaCyc_GJED_932_MONOMER or MetaCyc_GJED_1072_MONOMER or MetaCyc_GJED_1254_MONOMER or MetaCyc_GJED_1534_MONOMER or MetaCyc_GJED_2324_MONOMER or MetaCyc_GJED_3263_MONOMER or MetaCyc_GJED_3432_MONOMER

137. MNXR61647_i, EC 3.1.21.7
   H2O + DNA <-> a 5'-phospho terminated DNA + a 3'-hydroxy terminated DNA  (intracellular)
   Genes: MetaCyc_GJED_3422_MONOMER

138. MNXR63945_i, EC 3.1.7.2
   H(+) + diphosphate(3-) + GTP <-> H(+) + guanosine 3'-diphosphate 5'-triphosphate + H2O  (intracellular)
   Genes: MetaCyc_GJED_2676_MONOMER

139. MNXR20784_i, EC 6.3.4.5
   H(+) + canavaninosuccinate + diphosphate(3-) + AMP <-> O-ureidohomoserine + ATP + L-aspartate(1-)  (intracellular)
   Genes: MetaCyc_GJED_1791_MONOMER

140. MNXR23556_i, EC 2.1.3.-
   carbamoyl phosphate(2-) + L-canaline <-> O-ureidohomoserine + phosphate  (intracellular)
   Genes: MetaCyc_GJED_1983_MONOMER

141. MNXR55084_i, EC 1.4.3.-, 1.4.3.16
   H(+) + succinate(2-) + Iminoaspartate <-> L-aspartate(1-) + fumarate(2-)  (intracellular)
   Genes: MetaCyc_GJED_2298_MONOMER

142. MNXR36924_i, EC 3.4.13.21
   an L-amino acid + L-aspartate(1-) <-> a dipetide with aspartate at N-terminal + H2O  (intracellular)
   Genes: MetaCyc_GJED_1654_MONOMER or MetaCyc_GJED_2796_MONOMER or MetaCyc_GJED_2983_MONOMER or MetaCyc_GJED_3458_MONOMER

143. MNXR22505_i, EC 4.3.2.1
   L-canavanine + fumarate(2-) <-> canavaninosuccinate  (intracellular)
   Genes: MetaCyc_GJED_2432_MONOMER

144. MNXR52112_i, EC 1.3.5.4
   succinate(2-) + a menaquinone <-> a menaquinol + fumarate(2-)  (intracellular)
   Genes: MetaCyc_GJED_2298_MONOMER

145. MNXR63934_i, EC 1.3.5.3
   protoporphyrinogen(2-) + 3 a menaquinone <-> 3 a menaquinol + Protoporphyrin  (intracellular)

146. MNXR63898_i, EC 1.12.99.6
   2 H(+) + H2 + a menaquinone <-> 2 H(+) + a menaquinol  (intracellular)
   Genes: MetaCyc_GJED_2124_MONOMER or MetaCyc_GJED_3218_MONOMER

147. MNXR62071_i, EC 2.7.7.19
   ATP + messenger RNA <-> diphosphate(3-) + messenger RNA  (intracellular)
   Genes: MetaCyc_GJED_2399_MONOMER

148. MNXR20176_i, EC 6.3.4.15
   a biotinylated [BCCP monomer] + diphosphate(3-) + AMP <-> a [biotin-carboxyl-carrier protein monomer] + ATP + biotin  (intracellular)
   Genes: MetaCyc_GJED_762_MONOMER

149. MNXR63877_i
   ATP + octanoate + lipoylprotein <-> diphosphate(3-) + AMP + a [lipoyl-carrier protein] N6-octanoyl-L-lysine  (intracellular)
   Genes: MetaCyc_GJED_97_MONOMER or MetaCyc_GJED_762_MONOMER or MetaCyc_GJED_1662_MONOMER

150. MNXR63990_i, EC 2.8.1.8
   2 5'-deoxyadenosine + 2 L-methionine zwitterion + a [lipoyl-carrier protein] N6-lipoyl-L-lysine <-> 2 S-adenosyl-L-methionine + a [lipoyl-carrier protein] N6-octanoyl-L-lysine + 2 hydrogen sulfide  (intracellular)

151. MNXR64212_i, EC 2.1.1.35
   H(+) + S-adenosyl-L-homocysteine + a tRNA containing 5-methyluridine54 <-> S-adenosyl-L-methionine + a tRNA uridine54  (intracellular)
   Genes: MetaCyc_GJED_480_MONOMER

152. S-Adenosyl-L-methionine:unsaturated-phospholipid methyltransferase (cyclizing), EC 2.1.1.79
   H(+) + S-adenosyl-L-homocysteine + a phospholipid cyclopropane fatty acid <-> a phospholipid olefinic fatty acid + S-adenosyl-L-methionine  (intracellular)
   Genes: MetaCyc_GJED_277_MONOMER

153. MNXR6043_i, EC 2.1.1.107
   S-adenosyl-L-homocysteine + precorrin-2(7-) <-> S-adenosyl-L-methionine + precorrin-1(8-)  (intracellular)
   Genes: MetaCyc_GJED_3290_MONOMER

154. RXN-13826
   precorrin-7: C44H52N4O14 + S-adenosyl-L-methionine <-> precorrin-8X(7-) + S-adenosyl-L-homocysteine + 2 H(+)  (intracellular)

155. RXN-13824
   precorrin-6B + S-adenosyl-L-methionine <-> precorrin-7: C44H52N4O14 + S-adenosyl-L-homocysteine + CO(2) + 3 H(+)  (intracellular)

156. MNXR32316_i, EC 2.1.1.152
   H(+) + S-adenosyl-L-homocysteine + acetate + precorrin-6A <-> precorrin-5(8-) + S-adenosyl-L-methionine + H2O  (intracellular)

157. MNXR36765_i, EC 2.1.1.131
   2 H(+) + precorrin-4(8-) + S-adenosyl-L-homocysteine <-> S-adenosyl-L-methionine + precorrin-3B  (intracellular)
   Genes: MetaCyc_GJED_3294_MONOMER

158. MNXR37261_i, EC 1.14.13.83
   H2O + NAD(+) + precorrin-3B <-> H(+) + NADH(2-) + precorrin-3A(7-) + dioxygen  (intracellular)

159. 2-Propyn-1-al:NAD+ oxidoreductase, EC 1.2.1.3
   H2O + prop-2-ynal + NAD(+) <-> 2 H(+) + NADH(2-) + propynoate  (intracellular)
   Genes: CD196_2070

160. 2-Oxoglutarate dehydrogenase complex, EC 1.2.1.52, 1.2.4.2, 1.8.1.4, 2.3.1.61
   CoA + 2-oxoglutarate + NAD(+) <-> NADH(2-) + CO(2) + succinyl-CoA(5-)  (intracellular)
   Genes: CD196_0040 or CD196_0127 or CD196_0128 or CD196_0129 or CD196_0130 or CD196_0669 or CD196_2060 or CD196_2061 or CD196_2063

161. 2-oxoglutarate:[dihydrolipoyllysine-residue succinyltransferase]-lipoyllysine 2-oxidoreductase (decarboxylating, acceptor-succinylating), EC 1.2.4.2
   2 H(+) + 2-oxoglutarate + Enzyme N6-(lipoyl)lysine <-> CO(2) + [Dihydrolipoyllysine-residue succinyltransferase] S-succinyldihydrolipoyllysine  (intracellular)
   Genes: CD196_0040 or CD196_0127 or CD196_0128 or CD196_0129 or CD196_0130 or CD196_0669 or CD196_2060 or CD196_2061 or CD196_2063

162. R09094
   H(+) + formate <-> CO(2) + H2  (intracellular)
   Genes: CD196_3133 or MetaCyc_GJED_2125_MONOMER

163. RXN-13158.c, EC 1.1.1.85
   NAD(+) + (2R,3S)-3-isopropylmalate(2-) <-> NADH(2-) + CO(2) + 4-methyl-2-oxopentanoate  (intracellular)
   Genes: CD196_0865 or MetaCyc_GJED_867_MONOMER or MetaCyc_GJED_948_MONOMER

164. MNXR62231_i
   2-Hydroxymuconate semialdehyde + CO(2) <-> H(+) + H(+) + 2-hydroxy-5-carboxymuconate-6-semialdehyde  (intracellular)

165. MNXR21085_i
   H(+) + 2-hydroxy-5-carboxymuconate-6-semialdehyde <-> 3,4-dihydroxybenzoate + dioxygen  (intracellular)

166. MNXR22261_i, EC 1.4.3.19
   H(+) + 2-iminoacetate + hydrogen peroxide <-> glycine + dioxygen  (intracellular)
   Genes: MetaCyc_GJED_2807_MONOMER

167. MNXR20389_i, EC 1.4.4.2
   glycine + a [glycine-cleavage complex H protein] N6-lipoyl-L-lysine <-> a [glycine-cleavage complex H protein] N6-aminomethyldihydrolipoyl-L-lysine + CO(2)  (intracellular)
   Genes: MetaCyc_GJED_1842_MONOMER

168. MNXR20390_i, EC 2.1.2.10
   a [glycine-cleavage complex H protein] N6-aminomethyldihydrolipoyl-L-lysine + (6S)-5,6,7,8-tetrahydrofolate <-> a [glycine-cleavage complex H protein] N6-dihydrolipoyl-L-lysine + NH4(+) + (6R)-5,10-methylenetetrahydrofolate  (intracellular)
   Genes: MetaCyc_GJED_1666_MONOMER

169. MNXR23378_i, EC 1.8.1.4
   H(+) + NADH(2-) + a [glycine-cleavage complex H protein] N6-lipoyl-L-lysine <-> a [glycine-cleavage complex H protein] N6-dihydrolipoyl-L-lysine + NAD(+)  (intracellular)

170. L-Histidinol:NAD+ oxidoreductase, EC 1.1.1.23
   3 H(+) + 2 NADH(2-) + L-histidine zwitterion <-> L-histidinol(1+) + H2O + 2 NAD(+)  (intracellular)
   Genes: CD196_1504 or MetaCyc_GJED_1589_MONOMER

171. MNXR22320_i, EC 1.1.1.35
   H(+) + NADH(2-) + 3,24-dioxocholest-4-en-26-oyl-CoA <-> NAD(+) + 24-hydroxy-3-oxocholest-4-en-26-oyl-CoA  (intracellular)
   Genes: MetaCyc_GJED_1021_MONOMER

172. MNXR61444_i, EC 1.1.1.211, 1.1.1.35
   H(+) + NADH(2-) + 3-oxo-fatty acyl-CoA(4-) <-> a (3S)-3-hydroxyacyl-CoA + NAD(+)  (intracellular)
   Genes: MetaCyc_GJED_1021_MONOMER

173. MNXR20333_i, EC 4.2.1.17, 4.2.1.74
   H2O + a trans-2-enoyl-CoA <-> a (3S)-3-hydroxyacyl-CoA  (intracellular)
   Genes: MetaCyc_GJED_1021_MONOMER

174. MNXR20609_i, EC 5.1.2.3
   a (3R)-3-hydroxyacyl-CoA <-> a (3S)-3-hydroxyacyl-CoA  (intracellular)
   Genes: MetaCyc_GJED_1021_MONOMER

175. MNXR22324_i, EC 1.1.1.35
   H(+) + NADH(2-) + 3,22-dioxochol-4-en-24-oyl-CoA <-> NAD(+) + 22-hydroxy-3-oxochol-4-en-24-oyl-CoA  (intracellular)
   Genes: MetaCyc_GJED_1021_MONOMER

176. MNXR22345_i, EC 1.1.1.35
   H(+) + NADH(2-) + 3-[(3aS,4S,5R,7aS)-5-hydroxy-7a-methyl-1-oxo-octahydro-1H-inden-4-yl]-3-oxopropanoyl-CoA <-> NAD(+) + 3-[(3aS,4S,5R,7aS)-5-hydroxy-7a-methyl-1-oxo-octahydro-1H-inden-4-yl]-3-hydroxypropanoyl-CoA  (intracellular)
   Genes: MetaCyc_GJED_1021_MONOMER

177. MNXR22344_i, EC 4.2.1.-
   H2O + (2E)-3-[(3aS,4S,5R,7aS)-5-hydroxy-7a-methyl-1-oxo-octahydro-1H-inden-4-yl]prop-2-enoyl-CoA <-> 3-[(3aS,4S,5R,7aS)-5-hydroxy-7a-methyl-1-oxo-octahydro-1H-inden-4-yl]-3-hydroxypropanoyl-CoA  (intracellular)

178. MNXR21331_i, EC 1.1.1.35
   H(+) + NADH(2-) + 4-hydroxybenzoyl-acetyl-CoA <-> 3-(4-hydroxyphenyl)-3-hydroxy-propionyl-CoA + NAD(+)  (intracellular)
   Genes: MetaCyc_GJED_1021_MONOMER

179. MNXR62629_i, EC 1.1.1.35
   H(+) + NADH(2-) + 3-oxohexanoyl-CoA <-> (S)-3-hydroxyhexanoyl-CoA + NAD(+)  (intracellular)

180. MNXR62610_i, EC 1.1.1.35
   H(+) + NADH(2-) + 3-oxodecanoyl-CoA <-> (S)-3-hydroxydecanoyl-CoA + NAD(+)  (intracellular)

181. MNXR62429_i, EC 1.1.1.35
   H(+) + NADH(2-) + acetoacetyl-CoA <-> (S)-3-hydroxybutanoyl-CoA(4-) + NAD(+)  (intracellular)

182. MNXR61626_i, EC 1.1.1.157
   H(+) + NADPH + acetoacetyl-CoA <-> (S)-3-hydroxybutanoyl-CoA(4-) + NADP(+)  (intracellular)
   Genes: MetaCyc_GJED_1021_MONOMER

183. MNXR63284_i, EC 1.1.1.36
   H(+) + NADPH + acetoacetyl-CoA <-> (R)-3-hydroxybutanoyl-CoA(4-) + NADP(+)  (intracellular)
   Genes: MetaCyc_GJED_1021_MONOMER

184. MNXR3146_i, EC 1.1.1.86
   H(+) + (S)-2-hydroxy-2-ethyl-3-oxobutanoate + NADPH <-> (2R,3R)-2,3-dihydroxy-3-methylpentanoate + NADP(+)  (intracellular)
   Genes: MetaCyc_GJED_1521_MONOMER

185. MNXR24381_i, EC 1.3.1.-
   a (1'-hydroxy-3',5'-dioxo-2'-(3''-oxobutanoyl)cyclohexyl)-3,5-dioxohexanethioate-[PKS-acp] + NADPH <-> a (1',5'-dihydroxy-3'-oxo-2'-(3''-oxobutanoyl)cyclohexyl)-3,5-dioxohexanethioate-[PKS-acp] + NADP(+)  (intracellular)
   Genes: MetaCyc_GJED_588_MONOMER or MetaCyc_GJED_936_MONOMER

186. reduced-riboflavin:NADP+ oxidoreductase, EC 1.5.1.30, 1.5.1.41
   2 H(+) + riboflavin + NADPH <-> H(+) + reduced riboflavin + NADP(+)  (intracellular)
   Genes: MetaCyc_GJED_1682_MONOMER or MetaCyc_GJED_1813_MONOMER

187. MNXR5632_i, EC 1.1.1.-, 1.1.1.42
   H(+) + oxalatosuccinate(3-) + NADPH <-> D-threo-isocitrate(3-) + NADP(+)  (intracellular)
   Genes: MetaCyc_GJED_867_MONOMER

188. MNXR3069_i, EC 1.1.1.42
   D-threo-isocitrate(3-) + NADP(+) <-> CO(2) + 2-oxoglutarate + NADPH  (intracellular)
   Genes: MetaCyc_GJED_867_MONOMER

189. MNXR3068_i, EC 1.1.1.286, 1.1.1.41
   D-threo-isocitrate(3-) + NAD(+) <-> NADH(2-) + CO(2) + 2-oxoglutarate  (intracellular)
   Genes: MetaCyc_GJED_867_MONOMER

190. MNXR19607_i, EC 1.2.4.2
   2 H(+) + a [2-oxoglutarate dehydrogenase E2 protein] N6-lipoyl-L-lysine + 2-oxoglutarate <-> a [2-oxoglutarate dehydrogenase E2 protein] N6-S-succinyldihydrolipoyl-L-lysine + CO(2)  (intracellular)
   Genes: MetaCyc_GJED_1958_MONOMER

191. MNXR63852_i, EC 2.3.1.61
   H(+) + a [2-oxoglutarate dehydrogenase E2 protein] N6-dihydrolipoyl-L-lysine + succinyl-CoA <-> CoA + a [2-oxoglutarate dehydrogenase E2 protein] N6-S-succinyldihydrolipoyl-L-lysine  (intracellular)

192. R03758, EC 1.1.1.103
   2 H(+) + L-2-amino-3-oxobutanoate <-> ammonioacetone + CO(2)  (intracellular)

193. MNXR61462_i, EC 1.2.2.4
   2 H(+) + 2 ferrocytochrome b-561 + CO(2) <-> 2 ferricytochrome b-561 + H2O + carbon monoxide  (intracellular)
   Genes: MetaCyc_GJED_745_MONOMER or MetaCyc_GJED_752_MONOMER or MetaCyc_GJED_753_MONOMER or MetaCyc_GJED_756_MONOMER

194. MNXR57132_i, EC 1.2.7.4
   H(+) + CO(2) + reduced ferredoxin <-> oxidized ferredoxin + H2O + carbon monoxide  (intracellular)
   Genes: MetaCyc_GJED_745_MONOMER or MetaCyc_GJED_752_MONOMER or MetaCyc_GJED_753_MONOMER or MetaCyc_GJED_754_MONOMER or MetaCyc_GJED_755_MONOMER or MetaCyc_GJED_756_MONOMER

195. MNXR61853_i, EC 2.3.1.169
   CoA + a [methyl-Co(III) corrinoid Fe-S protein] + carbon monoxide <-> acetyl-CoA(4-) + a [Co(I) corrinoid Fe-S protein]  (intracellular)
   Genes: MetaCyc_GJED_274_MONOMER or MetaCyc_GJED_745_MONOMER or MetaCyc_GJED_754_MONOMER or MetaCyc_GJED_755_MONOMER or MetaCyc_GJED_2142_MONOMER

196. MNXR20546_i, EC 2.1.1.258
   5-methyltetrahydrofolate(2-) + a [Co(I) corrinoid Fe-S protein] <-> (6S)-5,6,7,8-tetrahydrofolate + a [methyl-Co(III) corrinoid Fe-S protein]  (intracellular)

197. R09093
   (6R)-5,10-methylenetetrahydrofolate + H2O <-> formaldehyde + (6S)-5,6,7,8-tetrahydrofolate  (intracellular)

198. Bromochloromethane halidohydrolase, EC 3.8.1.1
   H2O + bromochloromethane <-> 2 H(+) + Cl(-) + formaldehyde + bromide  (intracellular)
   Genes: MetaCyc_GJED_2798_MONOMER

199. MNXR18699_i, EC 4.5.1.-
   H(+) + 3,5-dichloro-2-methyl-muconolactone <-> Cl(-) + 3-chloro-2-methyl-dienelactone  (intracellular)

200. MNXR10796_i
   H2O + 3-chloro-2-methyl-dienelactone <-> 3 H(+) + 3-chloro-2-methyl-maleylacetate  (intracellular)

201. R05391, EC 5.5.1.7
   3-chloro-cis,cis-muconate(2-) <-> 4-carboxylatomethylenebut-2-en-4-olide + Cl(-)  (intracellular)
   Genes: MetaCyc_GJED_1343_MONOMER

202. MNXR62026_i, EC 2.1.2.9
   (6S)-5,6,7,8-tetrahydrofolate + N-formylmethionyl-tRNA(fMet) <-> 10-formyltetrahydrofolate(2-) + L-methionyl-tRNA(fMet)  (intracellular)
   Genes: MetaCyc_GJED_2510_MONOMER

203. MNXR63622_i
   acetate + succinyl-CoA <-> acetyl-CoA(4-) + succinate(2-)  (intracellular)
   Genes: MetaCyc_GJED_2272_MONOMER

204. Acetyl-CoA:chloramphenicol O3-acetyltransferase, EC 2.3.1.28
   CoA + chloramphenicol 3-acetate <-> acetyl-CoA(4-) + chloramphenicol  (intracellular)
   Genes: MetaCyc_GJED_3512_MONOMER

205. MNXR63000_i
   H(+) + CoA + H2O + N-acetylglutaminylglutamine <-> acetyl-CoA(4-) + 2 L-glutamine zwitterion  (intracellular)

206. acetyl-CoA:acetoin O-acetyltransferase, EC 2.3.1.190
   H(+) + NADH(2-) + acetyl-CoA(4-) + acetaldehyde <-> CoA + acetoin + NAD(+)  (intracellular)
   Genes: MetaCyc_GJED_89_MONOMER or MetaCyc_GJED_90_MONOMER

207. MNXR61936_i, EC 1.3.1.76
   2 H(+) + NADH(2-) + sirohydrochlorin <-> H(+) + precorrin-2(7-) + NAD(+)  (intracellular)
   Genes: MetaCyc_GJED_3288_MONOMER

208. MNXR63613_i, EC 4.99.1.3
   4 H(+) + cobalt-precorrin-2 <-> precorrin-2(7-) + Co(2+)  (intracellular)
   Genes: MetaCyc_GJED_3292_MONOMER

209. MNXR4115_i, EC 2.1.1.130
   H(+) + precorrin-3A(7-) + S-adenosyl-L-homocysteine <-> S-adenosyl-L-methionine + precorrin-2(7-)  (intracellular)
   Genes: MetaCyc_GJED_3292_MONOMER

210. MNXR9219_i, EC 2.1.1.196
   2 H(+) + S-adenosyl-L-methionine + cobalt-precorrin-7 <-> CO(2) + S-adenosyl-L-homocysteine + cobalt-precorrin-8x  (intracellular)
   Genes: MetaCyc_GJED_3298_MONOMER

211. MNXR37818_i
   cobalt-precorrin-8x <-> cobyrinate  (intracellular)
   Genes: MetaCyc_GJED_3300_MONOMER

212. MNXR63614_i, EC 6.3.5.11
   2 H2O + 2 ATP + 2 L-glutamine zwitterion + cobyrinate <-> 3 H(+) + 2 ADP + 2 L-glutamate + 2 phosphate + cob(II)yrinic acid a,c diamide(4-)  (intracellular)
   Genes: MetaCyc_GJED_3304_MONOMER

213. MNXR62101_i, EC 1.16.8.1
   3 H(+) + flavin mononucleotide + 2 cob(I)yrinate a,c-diamide <-> FMNH2 + 2 cob(II)yrinic acid a,c diamide(4-)  (intracellular)

214. MNXR23444_i, EC 1.14.99.40
   H(+) + NADH(2-) + FMNH2 + dioxygen <-> 5,6-dimethylbenzimidazole + D-erythrose 4-phosphate(2-) + unknown + NAD(+)  (intracellular)

215. MNXR24134_i
   selenophosphate + tRNA containing 5-methylaminomethyl-2-thiouridylate <-> tRNA containing 5-methylaminomethyl-2-selenouridine + unknown  (intracellular)
   Genes: MetaCyc_GJED_1274_MONOMER

216. MNXR5767_i, EC 1.1.1.-, 1.1.1.41
   H(+) + NADH(2-) + oxalatosuccinate(3-) <-> D-threo-isocitrate(3-) + NAD(+)  (intracellular)
   Genes: MetaCyc_GJED_867_MONOMER

217. MNXR444_i, EC 4.2.1.3
   H2O + cis-aconitate(3-) <-> D-threo-isocitrate(3-)  (intracellular)
   Genes: MetaCyc_GJED_866_MONOMER

218. RXN-14047
   citrate <-> D-threo-isocitrate(3-)  (intracellular)
   Genes: MetaCyc_GJED_866_MONOMER

219. hydrogen:NAD+, ferredoxin oxidoreductase, EC 1.12.1.4
   5 H(+) + NADH(2-) + 2 reduced ferredoxin <-> 2 oxidized ferredoxin + NAD(+) + 2 H2  (intracellular)
   Genes: MetaCyc_GJED_2124_MONOMER or MetaCyc_GJED_3218_MONOMER

220. hydrogen:ferredoxin oxidoreductase, EC 1.12.7.2, 1.12.99.-
   2 H(+) + reduced ferredoxin <-> oxidized ferredoxin + H2  (intracellular)
   Genes: MetaCyc_GJED_2124_MONOMER or MetaCyc_GJED_3218_MONOMER

221. RXN-14040
   2 reduced ferredoxin + NADP(+) + H(+) <-> 2 oxidized ferredoxin + NADPH  (intracellular)
   Genes: MetaCyc_GJED_1493_MONOMER

222. Ferredoxin:NADP+ oxidoreductase, EC 1.18.1.2
   H(+) + 2 reduced ferredoxin + NADP(+) <-> 2 oxidized ferredoxin + NADPH  (intracellular)

223. plastocyanin:ferredoxin oxidoreductase (light-dependent), EC 1.97.1.12
   reduced ferredoxin + an oxidized plastocyanin <-> oxidized ferredoxin + hnu + a reduced plastocyanin  (intracellular)
   Genes: MetaCyc_GJED_2146_MONOMER

224. Hydrogen:NAD+ oxidoreductase, EC 1.12.1.2, 1.8.1.15
   H(+) + NADH(2-) <-> NAD(+) + H2  (intracellular)
   Genes: MetaCyc_GJED_2124_MONOMER or MetaCyc_GJED_3218_MONOMER

225. hydrogen:NADP+ oxidoreductase, EC 1.12.1.2, 1.12.1.3
   H(+) + NADPH <-> NADP(+) + H2  (intracellular)
   Genes: MetaCyc_GJED_2124_MONOMER or MetaCyc_GJED_3218_MONOMER

226. MNXR62576_i
   2 H(+) + a reduced hydrogenase 3 <-> an oxidized hydrogenase 3 + H2  (intracellular)
   Genes: MetaCyc_GJED_2124_MONOMER or MetaCyc_GJED_3218_MONOMER

227. MNXR22038_i
   H(+) + a reduced hydrogenase 3 + CO(2) <-> an oxidized hydrogenase 3 + formate  (intracellular)
   Genes: MetaCyc_GJED_801_MONOMER or MetaCyc_GJED_2125_MONOMER

228. MNXR22734_i, EC 6.3.4.3
   ADP + an N10-formyl-tetrahydrofolate + phosphate <-> a tetrahydrofolate-glutamate + ATP + formate  (intracellular)
   Genes: MetaCyc_GJED_747_MONOMER

229. glycinamide ribonucleotide transformylase, EC 2.1.2.-
   H(+) + N(2)-formyl-N(1)-(5-phospho-D-ribosyl)glycinamide(2-) + ADP + phosphate <-> ATP + formate + N(1)-(5-phospho-D-ribosyl)glycinamide(1-)  (intracellular)
   Genes: MetaCyc_GJED_318_MONOMER

230. GTP 7,8-8,9-dihydrolase, EC 3.5.4.16
   H2O + GTP <-> H(+) + formate + 7,8-dihydroneopterin 3'-triphosphate(4-)  (intracellular)
   Genes: MetaCyc_GJED_1406_MONOMER

231. Formyl-L-methionyl peptide amidohydrolase, EC 3.5.1.88
   H2O + formyl-L-methionyl peptide <-> H(+) + formate + methionyl peptide  (intracellular)
   Genes: MetaCyc_GJED_1762_MONOMER or MetaCyc_GJED_2511_MONOMER

232. MNXR37108_i, EC 6.3.2.17
   a tetrahydrofolate-glutamate + ATP + L-glutamate <-> a tetrahydrofolate-glutamate + ADP + phosphate  (intracellular)
   Genes: MetaCyc_GJED_3154_MONOMER

233. MNXR37010_i, EC 1.1.1.200
   H(+) + beta-D-glucose 6-phosphate(2-) + NADPH <-> NADP(+) + D-sorbitol-6-phosphate  (intracellular)
   Genes: MetaCyc_GJED_799_MONOMER

234. RXN-14014
   (4S)-4-hydroxy-2,3,4,5-tetrahydro-(2S)-dipicolinate + NADPH + H(+) <-> (S)-2,3,4,5-tetrahydrodipicolinate(2-) + NADP(+) + H2O  (intracellular)
   Genes: MetaCyc_GJED_3129_MONOMER or MetaCyc_GJED_3132_MONOMER

235. MNXR63636_i, EC 1.2.1.76
   H(+) + NADPH + succinyl-CoA <-> CoA + 4-oxobutanoate + NADP(+)  (intracellular)
   Genes: MetaCyc_GJED_2271_MONOMER

236. MNXR24314_i, EC 1.1.1.-
   H(+) + 3-hydroxypropanal + NADPH <-> propane-1,3-diol + NADP(+)  (intracellular)
   Genes: MetaCyc_GJED_377_MONOMER

237. MNXR20512_i, EC 1.2.1.50
   H(+) + acyl-CoA + NADPH <-> CoA + NADP(+) + long-chain aldehydes  (intracellular)
   Genes: MetaCyc_GJED_2923_MONOMER

238. MNXR62155_i, EC 1.2.1.50
   H(+) + acyl-CoA + NADPH <-> CoA + NADP(+) + a very-long-chain aldehyde  (intracellular)
   Genes: MetaCyc_GJED_2923_MONOMER

239. MNXR20356_i, EC 1.18.1.2
   H(+) + an oxidized flavodoxin + NADPH <-> a reduced flavodoxin + NADP(+)  (intracellular)
   Genes: MetaCyc_GJED_1493_MONOMER

240. MNXR24363_i
   H2O + dCTP(3-) + an oxidized flavodoxin <-> a reduced flavodoxin + CTP(3-)  (intracellular)

241. MNXR24364_i
   H2O + an oxidized flavodoxin + dUTP(3-) <-> UTP (3-) + a reduced flavodoxin  (intracellular)

242. MNXR24365_i
   H2O + dATP + an oxidized flavodoxin <-> ATP + a reduced flavodoxin  (intracellular)

243. MNXR24366_i
   H2O + dGTP(3-) + an oxidized flavodoxin <-> a reduced flavodoxin + GTP  (intracellular)

244. MNXR20673_i, EC 1.2.99.-
   H(+) + CoA + pyruvate + an oxidized flavodoxin <-> CO(2) + acetyl-CoA(4-) + a reduced flavodoxin  (intracellular)
   Genes: MetaCyc_GJED_2610_MONOMER

245. MNXR61851_i, EC 2.3.1.9
   CoA + acetoacetyl-CoA <-> 2 acetyl-CoA(4-)  (intracellular)
   Genes: MetaCyc_GJED_1022_MONOMER or MetaCyc_GJED_2604_MONOMER or MetaCyc_GJED_2848_MONOMER

246. MNXR21332_i, EC 2.3.1.16
   CoA + 4-hydroxybenzoyl-acetyl-CoA <-> acetyl-CoA(4-) + 4-hydroxybenzoyl-CoA(4-)  (intracellular)
   Genes: MetaCyc_GJED_2848_MONOMER

247. 2-amino-4-ketopentanoate thiolase, EC 2.3.1.-
   CoA + 2-amino-4-oxopentanoic acid zwitterion <-> D-alanine zwitterion + acetyl-CoA(4-)  (intracellular)

248. MNXR61995_i, EC 2.3.1.16
   CoA + 3-oxo-fatty acyl-CoA(4-) <-> acetyl-CoA(4-) + a 2,3,4-saturated fatty acyl CoA  (intracellular)
   Genes: MetaCyc_GJED_1022_MONOMER

249. MNXR61857_i, EC 1.3.8.-
   an oxidized electron-transfer flavoprotein + a 2,3,4-saturated fatty acyl CoA <-> a reduced electron-transfer flavoprotein + a trans-2-enoyl-CoA  (intracellular)
   Genes: MetaCyc_GJED_472_MONOMER or MetaCyc_GJED_837_MONOMER

250. MNXR20180_i, EC 1.3.8.1
   crotonoyl-CoA(4-) + a reduced electron-transfer flavoprotein <-> an oxidized electron-transfer flavoprotein + butanoyl-CoA  (intracellular)
   Genes: MetaCyc_GJED_1017_MONOMER

251. MNXR63112_i, EC 1.3.8.7
   an oxidized electron-transfer flavoprotein + decanoyl-CoA <-> a reduced electron-transfer flavoprotein + trans-dec-2-enoyl-CoA  (intracellular)
   Genes: MetaCyc_GJED_472_MONOMER or MetaCyc_GJED_837_MONOMER

252. MNXR62459_i, EC 1.3.8.7
   an oxidized electron-transfer flavoprotein + a medium-chain 2,3,4-saturated fatty acyl CoA <-> a reduced electron-transfer flavoprotein + a medium-chain trans-2,3-dehydroacyl-CoA  (intracellular)
   Genes: MetaCyc_GJED_472_MONOMER or MetaCyc_GJED_837_MONOMER

253. MNXR61623_i, EC 2.8.3.9
   acetoacetate + butanoyl-CoA <-> butyrate + acetoacetyl-CoA  (intracellular)
   Genes: MetaCyc_GJED_2605_MONOMER or MetaCyc_GJED_2606_MONOMER

254. butanoate:NAD+ delta2-oxidoreductase, EC 1.3.1.31
   H(+) + NADH(2-) + but-2-enoate <-> butyrate + NAD(+)  (intracellular)
   Genes: MetaCyc_GJED_3005_MONOMER

255. RXN-13854
   NH4(+) + 2 H2O + 3 NAD(+) <-> nitrite + 3 NADH(2-) + 4 H(+)  (intracellular)
   Genes: MetaCyc_GJED_2363_MONOMER

256. MNXR9877_i, EC 3.6.1.18, 3.6.1.22, 3.6.1.9
   2 H(+) + AMP + NMNH <-> NADH(2-) + H2O  (intracellular)
   Genes: MetaCyc_GJED_3280_MONOMER

257. MNXR4977_i, EC 1.1.1.58
   H(+) + NADH(2-) + D-tagaturonate <-> D-altronate + NAD(+)  (intracellular)
   Genes: MetaCyc_GJED_2260_MONOMER

258. MNXR37188_i, EC 1.1.1.57
   H(+) + NADH(2-) + keto-D-fructuronate <-> D-mannonate + NAD(+)  (intracellular)